AGORA2 Lactobacillus nov ERR2221384: Fructose and mannose metabolism
Organism: Lactobacillus nov ERR2221384
12 reactions and 49 genes.
Reactions are grouped by the subsystem they have in other AGORA2 strains.

- D-Fructose 1-phosphate ⇌ Dihydroxyacetone phosphate + D-Glyceraldehyde in the cytoplasm. D-Fructose 1-Phosphate D-Glyceraldehyde-3-Phosphate-Lyase (EC 4.1.2.13), encoded by ERR2221384.contigs.RAST.CDS.1175 or ERR2221384.contigs.RAST.CDS.1787 or ERR2221384.contigs.RAST.CDS.837 or ERR2221384.contigs.RAST.CDS.430 or ERR2221384.contigs.RAST.CDS.778.
- L-Rhamnulose 1-phosphate ⇌ Dihydroxyacetone phosphate + (S)-lactaldehyde in the cytoplasm. Rhamnulose-1-phosphate aldolase (EC 4.1.2.19), encoded by ERR2221384.contigs.RAST.CDS.345 or ERR2221384.contigs.RAST.CDS.1631.
- L-fucose ⇌ L-fuculose in the cytoplasm. L-fucose isomerase (EC 5.3.1.25), encoded by ERR2221384.contigs.RAST.CDS.1632.
- ATP + D-Fructose → ADP + D-Fructose 6-phosphate + H+ in the cytoplasm. Hexokinase (D-Fructose:ATP) (EC 2.7.1.1, 2.7.1.4), encoded by ERR2221384.contigs.RAST.CDS.96.
- D-Fructose 6-phosphate + phosphate → Acetyl phosphate + D-Erythrose 4-phosphate + H2O in the cytoplasm. D-Fructose-6-phosphate D-erythrose-4-phosphate-lyase (EC 4.1.2.22), encoded by ERR2221384.contigs.RAST.CDS.830.
- D-Mannitol 1-phosphate + NAD+ ⇌ D-Fructose 6-phosphate + H+ + NADH in the cytoplasm. mannitol-1-phosphate 5-dehydrogenase (EC 1.1.1.17), encoded by ERR2221384.contigs.RAST.CDS.1226.
- D-Mannose 6-phosphate ⇌ D-Fructose 6-phosphate in the cytoplasm. Mannose-6-Phosphate Isomerase (EC 5.3.1.8), encoded by ERR2221384.contigs.RAST.CDS.244.
- NAD+ + D-Sorbitol 6-phosphate ⇌ D-Fructose 6-phosphate + H+ + NADH in the cytoplasm. sorbitol-6-phosphate dehydrogenase (EC 1.1.1.140), encoded by ERR2221384.contigs.RAST.CDS.257.
- H2O + mannotriose (beta-1,4) ⇌ D-Galactose + Melibiose in the cytoplasm. Alpha-galactosidase (EC 3.2.1.22), encoded by ERR2221384.contigs.RAST.CDS.1907 or ERR2221384.contigs.RAST.CDS.771 or ERR2221384.contigs.RAST.CDS.1279 or ERR2221384.contigs.RAST.CDS.731 or ERR2221384.contigs.RAST.CDS.2525 or ERR2221384.contigs.RAST.CDS.572 or ERR2221384.contigs.RAST.CDS.2210 or ERR2221384.contigs.RAST.CDS.2224 or ERR2221384.contigs.RAST.CDS.41 or ERR2221384.contigs.RAST.CDS.456 or ERR2221384.contigs.RAST.CDS.2611 or ERR2221384.contigs.RAST.CDS.1329 or ERR2221384.contigs.RAST.CDS.2535 or ERR2221384.contigs.RAST.CDS.2061 or ERR2221384.contigs.RAST.CDS.1977 or ERR2221384.contigs.RAST.CDS.2526 or ERR2221384.contigs.RAST.CDS.1007 or ERR2221384.contigs.RAST.CDS.2408 or ERR2221384.contigs.RAST.CDS.1756 or ERR2221384.contigs.RAST.CDS.1759 or ERR2221384.contigs.RAST.CDS.2664 or ERR2221384.contigs.RAST.CDS.2519 or ERR2221384.contigs.RAST.CDS.2744 or ERR2221384.contigs.RAST.CDS.504 or ERR2221384.contigs.RAST.CDS.2306 or ERR2221384.contigs.RAST.CDS.1122 or ERR2221384.contigs.RAST.CDS.503 or ERR2221384.contigs.RAST.CDS.405 or ERR2221384.contigs.RAST.CDS.1097 or ERR2221384.contigs.RAST.CDS.1985 or ERR2221384.contigs.RAST.CDS.636 or ERR2221384.contigs.RAST.CDS.1529.
- D-Mannose 1-phosphate ⇌ D-Mannose 6-phosphate in the cytoplasm. Phosphomannomutase (EC 5.4.2.8), encoded by ERR2221384.contigs.RAST.CDS.2494.
- L-Rhamnose ⇌ L-Rhamnulose in the cytoplasm. L-rhamnose isomerase (EC 5.3.1.14), encoded by ERR2221384.contigs.RAST.CDS.1630.
- ATP + L-Rhamnulose → ADP + H+ + L-Rhamnulose 1-phosphate in the cytoplasm. rhamnulokinase (EC 2.7.1.5), encoded by ERR2221384.contigs.RAST.CDS.1633 or ERR2221384.contigs.RAST.CDS.1628.